One subsystem of 1795.26 (emmamglass/ProbioticsAndWomensHealth), a genome-scale metabolic model of Mycolicibacterium neoaurum: 3 reactions and 5 genes.
The model file names no subsystems; reactions are grouped by the subsystem or pathway that their identifiers have in BiGG, VMH, KEGG or MetaCyc, so a group may be only a fragment of its pathway.
Gene identifiers with a prefix, such as myn:MyAD_19740, appear to be sequence matches in KEGG and can belong to other species.

reaction | equation | compartment | EC | gene rule | PMID
D-Glutamine amidohydrolase | D-Glutamine + H2O → NH3 + D-Glutamate | cytosol | 3.5.1.2, 3.5.1.35, 3.5.1.38 | myn:MyAD_19740 | -
UDP-N-acetylmuramoyl-L-alanine:D-glutamate ligase(ADP-forming) | UDP-N-acetylmuramoyl-L-alanine + D-Glutamate + ATP → UDP-N-acetylmuramoyl-L-alanyl-D-glutamate + ADP + Phosphate + H+ | cytosol | 6.3.2.9 | bts:Btus_1859 or caqu:CAQU_08435 | -
UDP-N-acetylmuramate:L-alanine ligase (ADP-forming) | ATP + L-Alanine + UDP-MurNAc → ADP + Phosphate + H+ + UDP-N-acetylmuramoyl-L-alanine | cytosol | 6.3.2.8 | ndk:I601_2734 or mne:D174_17775 | -

Subsystem: D-Glutamine and D-glutamate metabolism